BiGGr 562_46724: Anaplerotic Reactions
Organism: Escherichia coli (genome 562.46724)
7 reactions and 9 genes.
The model file names no subsystems; reactions are grouped by the subsystem or pathway that their identifiers have in BiGG, VMH, KEGG or MetaCyc, so a group may be only a fragment of its pathway.

reaction | equation | compartment | EC | gene rule | PMID
Isocitrate lyase | isocitrate(3-) → glyoxylate + succinate(2-) | cytosol | 4.1.3.1 | DOCAPOMN_05071 | -
malate synthase | acetyl-CoA(4-) + glyoxylate + water → coenzyme A(4-) + hydron + (S)-malate(2-) | cytosol | 2.3.3.9 | DOCAPOMN_05072 | -
malic enzyme (NAD) | (S)-malate(2-) + NAD(1-) → carbon dioxide + NADH(2-) + pyruvate | cytosol | 1.1.1.38, 1.1.1.39 | DOCAPOMN_02712 | -
malic enzyme (NADP) | (S)-malate(2-) + NADP(3-) → carbon dioxide + NADPH(4-) + pyruvate | cytosol | 1.1.1.40 | DOCAPOMN_01385 | -
inorganic triphosphatase | water + triphosphate(4-) → hydron + hydrogenphosphate + diphosphate(3-) | cytosol | 3.6.1.25 | DOCAPOMN_01344 or DOCAPOMN_01096 or DOCAPOMN_00763 | -
phosphoenolpyruvate carboxykinase | ATP(4-) + oxaloacetate(2-) → ADP(3-) + carbon dioxide + phosphonatoenolpyruvate | cytosol | 4.1.1.49 | DOCAPOMN_00437 | -
phosphoenolpyruvate carboxylase | carbon dioxide + water + phosphonatoenolpyruvate → hydron + oxaloacetate(2-) + hydrogenphosphate | cytosol | 4.1.1.31 | DOCAPOMN_05132 | -

Genes: DOCAPOMN_00437, DOCAPOMN_02712, DOCAPOMN_05071, DOCAPOMN_05132, DOCAPOMN_05072, DOCAPOMN_01385, DOCAPOMN_01344, DOCAPOMN_01096, DOCAPOMN_00763